# Degradation of aromatic compounds - Pluralibacter gergoviae
KEGG pathway pge01220
Organism: Pluralibacter gergoviae (Prokaryotes > Bacteria > Enterobacteria > Pluralibacter)
Genes are placed on KEGG's reference pathway by orthology. The organism may not use every step.
Class: Pathway map

Microorganisms are known to be capable of degrading diverse chemical substances including man-made chemicals in the environment that are mostly aromatic compounds. This diagram illustrates combination patterns of reaction modules for biodegradation of aromatic compounds, consisting of three main types of ring dihydroxylation modules, followed by meta- or ortho-cleavage modules, together with an optional preprocessing module for converting methyl group to carboxyl group on the aromatic ring.

Catechol meta-cleavage, catechol => acetyl-CoA / 4-methylcatechol => propanoyl-CoA (module M00569, complete in this genome):
1) Catechol => 2-Hydroxymuconate semialdehyde. Catechol + Oxygen <=> 2-Hydroxymuconate semialdehyde (R00816, EC 1.13.11.2). Catalysed by catechol 2,3-dioxygenase: LG71_12250.
2) 2-Hydroxymuconate semialdehyde => 2-Hydroxymuconate. 2-Hydroxymuconate semialdehyde + NAD+ + H2O <=> 2-Hydroxymuconate + NADH + H+ (R02762, EC 1.2.1.85). Catalysed by aminomuconate-semialdehyde/2-hydroxymuconate-6-semialdehyde dehydrogenase: LG71_12245.
3) 2-Hydroxymuconate <=> gamma-Oxalocrotonate (R03966, EC 5.3.2.6). Catalysed by 4-oxalocrotonate tautomerase: LG71_12230, LG71_17300.
4) gamma-Oxalocrotonate => 2-Hydroxy-2,4-pentadienoate. gamma-Oxalocrotonate <=> 2-Hydroxy-2,4-pentadienoate + CO2 (R02602, EC 4.1.1.77). Catalysed by 2-oxo-3-hexenedioate decarboxylase: LG71_12235.
5) 2-Hydroxy-2,4-pentadienoate => 4-Hydroxy-2-oxopentanoate. 2-Hydroxy-2,4-pentadienoate + H2O <=> 4-Hydroxy-2-oxopentanoate (R02601, EC 4.2.1.80). Catalysed by 2-keto-4-pentenoate hydratase: LG71_09605; 2-oxopent-4-enoate/cis-2-oxohex-4-enoate hydratase: LG71_12240.
6) 4-Hydroxy-2-oxopentanoate => Pyruvate + Acetaldehyde. Acetaldehyde + Pyruvate <=> 4-Hydroxy-2-oxopentanoate (R00750, EC 4.1.3.39). Catalysed by 4-hydroxy 2-oxovalerate aldolase: LG71_09595, LG71_12220.
7) Acetaldehyde => Acetyl-CoA. Acetaldehyde + CoA + NAD+ <=> Acetyl-CoA + NADH + H+ (R00228, EC 1.2.1.10). Catalysed by acetaldehyde dehydrogenase / alcohol dehydrogenase: LG71_15130; acetaldehyde dehydrogenase: LG71_09600, LG71_12225.
8) New starting compound: 4-Methylcatechol => 2-Hydroxy-5-methyl-cis,cis-muconic semialdehyde. 4-Methylcatechol + Oxygen <=> 2-Hydroxy-5-methyl-cis,cis-muconic semialdehyde (R05295, EC 1.13.11.2). Catalysed by catechol 2,3-dioxygenase: LG71_12250.
9) 2-Hydroxy-5-methyl-cis,cis-muconic semialdehyde => 2-Hydroxy-5-methyl-cis,cis-muconate. 2-Hydroxy-5-methyl-cis,cis-muconic semialdehyde + NAD+ + H2O <=> 2-Hydroxy-5-methyl-cis,cis-muconate + NADH + H+ (R05353, EC 1.2.1.85). Catalysed by aminomuconate-semialdehyde/2-hydroxymuconate-6-semialdehyde dehydrogenase: LG71_12245.
10) 2-Hydroxy-5-methyl-cis,cis-muconate <=> 2-Oxo-5-methyl-cis-muconate (R05389, EC 5.3.2.6). Catalysed by 4-oxalocrotonate tautomerase: LG71_12230, LG71_17300.
11) 2-Oxo-5-methyl-cis-muconate => 2-Hydroxy-cis-hex-2,4-dienoate. 2-Oxo-5-methyl-cis-muconate <=> 2-Hydroxy-cis-hex-2,4-dienoate + CO2 (R05374, EC 4.1.1.77). Catalysed by 2-oxo-3-hexenedioate decarboxylase: LG71_12235.
12) 2-Hydroxy-cis-hex-2,4-dienoate => 4-Hydroxy-2-oxohexanoic acid. 2-Hydroxy-cis-hex-2,4-dienoate + H2O <=> 4-Hydroxy-2-oxohexanoic acid (R05864, EC 4.2.1.132). Catalysed by 2-oxopent-4-enoate/cis-2-oxohex-4-enoate hydratase: LG71_12240.
13) 4-Hydroxy-2-oxohexanoic acid => Pyruvate + Propanal. Reaction R05298. No gene is listed for this step.
14) Propanal => Propanoyl-CoA. Reaction R09097. No gene is listed for this step.

Benzoate degradation, benzoate => catechol / methylbenzoate => methylcatechol (module M00551, complete in this genome):
1) Benzoate => (1R,6S)-1,6-Dihydroxycyclohexa-2,4-diene-1-carboxylate. Benzoate + NADH + H+ + Oxygen <=> (1R,6S)-1,6-Dihydroxycyclohexa-2,4-diene-1-carboxylate + NAD+ (R05621, EC 1.14.12.10). Catalysed by benzoate/toluate 1,2-dioxygenase subunit alpha: LG71_16195; benzoate/toluate 1,2-dioxygenase subunit beta: LG71_16200; benzoate/toluate 1,2-dioxygenase reductase component: LG71_16205.
2) (1R,6S)-1,6-Dihydroxycyclohexa-2,4-diene-1-carboxylate => Catechol. (1R,6S)-1,6-Dihydroxycyclohexa-2,4-diene-1-carboxylate + NAD+ <=> Catechol + NADH + CO2 + H+ (R00813, EC 1.3.1.25). Catalysed by dihydroxycyclohexadiene carboxylate dehydrogenase: benD (LG71_16210).
3) New starting compound: Toluate => cis-1,2-Dihydroxy-4-methylcyclohexa-3,5-diene-1-carboxylate. Toluate + Oxygen + NADH + H+ <=> cis-1,2-Dihydroxy-4-methylcyclohexa-3,5-diene-1-carboxylate + NAD+ (R05290, EC 1.14.12.-). Catalysed by benzoate/toluate 1,2-dioxygenase subunit alpha: LG71_16195; benzoate/toluate 1,2-dioxygenase subunit beta: LG71_16200; benzoate/toluate 1,2-dioxygenase reductase component: LG71_16205.
4) cis-1,2-Dihydroxy-4-methylcyclohexa-3,5-diene-1-carboxylate => 4-Methylcatechol. cis-1,2-Dihydroxy-4-methylcyclohexa-3,5-diene-1-carboxylate + NAD+ <=> 4-Methylcatechol + CO2 + NADH + H+ (R05292, EC 1.3.1.67). Catalysed by dihydroxycyclohexadiene carboxylate dehydrogenase: benD.
5) New starting compound: o-Toluate => 1,2-Dihydroxy-6-methylcyclohexa-3,5-dienecarboxylate. o-Toluate + Oxygen + NADH + H+ <=> 1,2-Dihydroxy-6-methylcyclohexa-3,5-dienecarboxylate + NAD+ (R05428, EC 1.14.12.-). Catalysed by benzoate/toluate 1,2-dioxygenase subunit alpha: LG71_16195; benzoate/toluate 1,2-dioxygenase subunit beta: LG71_16200; benzoate/toluate 1,2-dioxygenase reductase component: LG71_16205.
6) 1,2-Dihydroxy-6-methylcyclohexa-3,5-dienecarboxylate => 2,3-Dihydroxytoluene. 1,2-Dihydroxy-6-methylcyclohexa-3,5-dienecarboxylate + NAD+ <=> 2,3-Dihydroxytoluene + NADH + CO2 + H+ (R05314, EC 1.3.1.68). Catalysed by dihydroxycyclohexadiene carboxylate dehydrogenase: benD.
7) New starting compound: m-Methylbenzoate => 1,6-Dihydroxy-5-methylcyclohexa-2,4-dienecarboxylate. m-Methylbenzoate + NADH + Oxygen + H+ <=> 1,6-Dihydroxy-5-methylcyclohexa-2,4-dienecarboxylate + NAD+ (R05665, EC 1.14.12.-). Catalysed by benzoate/toluate 1,2-dioxygenase subunit alpha: LG71_16195; benzoate/toluate 1,2-dioxygenase subunit beta: LG71_16200; benzoate/toluate 1,2-dioxygenase reductase component: LG71_16205.
8) 1,6-Dihydroxy-5-methylcyclohexa-2,4-dienecarboxylate => 2,3-Dihydroxytoluene. 1,6-Dihydroxy-5-methylcyclohexa-2,4-dienecarboxylate + NAD+ <=> 2,3-Dihydroxytoluene + CO2 + NADH + H+ (R05309, EC 1.3.1.-). Catalysed by dihydroxycyclohexadiene carboxylate dehydrogenase: benD.

Trans-cinnamate degradation, trans-cinnamate => acetyl-CoA (module M00545, complete in this genome):
1) trans-Cinnamate => cis-3-(3-Carboxyethenyl)-3,5-cyclohexadiene-1,2-diol. Reaction R06783. No gene is listed for this step.
2) cis-3-(3-Carboxyethenyl)-3,5-cyclohexadiene-1,2-diol => trans-2,3-Dihydroxycinnamate. Reaction R06785. No gene is listed for this step.
3) From the substrate of step 1: trans-Cinnamate => trans-3-Hydroxycinnamate. Reaction R06781. No gene is listed for this step.
4) trans-3-Hydroxycinnamate => trans-2,3-Dihydroxycinnamate. trans-3-Hydroxycinnamate + Oxygen + NADH + H+ <=> trans-2,3-Dihydroxycinnamate + H2O + NAD+ (R06787, EC 1.14.13.127). Catalysed by 3-(3-hydroxy-phenyl)propionate hydroxylase: mhpA (LG71_09620).
5) trans-2,3-Dihydroxycinnamate => 2-Hydroxy-6-ketononatrienedioate. trans-2,3-Dihydroxycinnamate + Oxygen <=> 2-Hydroxy-6-ketononatrienedioate (R06788, EC 1.13.11.16). Catalysed by 2,3-dihydroxyphenylpropionate 1,2-dioxygenase: mhpB (LG71_09615).
6) 2-Hydroxy-6-ketononatrienedioate => 2-Hydroxy-2,4-pentadienoate. 2-Hydroxy-6-ketononatrienedioate + H2O <=> 2-Hydroxy-2,4-pentadienoate + Fumarate (R06789, EC 3.7.1.14). Catalysed by 2-hydroxy-6-oxonona-2,4-dienedioate hydrolase: LG71_09610.
7) 2-Hydroxy-2,4-pentadienoate => 4-Hydroxy-2-oxopentanoate. Reaction R02601 (LG71_09605, LG71_12240), as in step 5 of module M00569.
8) 4-Hydroxy-2-oxopentanoate => Acetaldehyde. Reaction R00750 (LG71_09595, LG71_12220), as in step 6 of module M00569.
9) Acetaldehyde => Acetyl-CoA. Reaction R00228 (LG71_15130, LG71_09600, LG71_12225), as in step 7 of module M00569.

Catechol ortho-cleavage, catechol => 3-oxoadipate (module M00568, complete in this genome):
1) Catechol => cis,cis-Muconate. Catechol + Oxygen <=> cis,cis-Muconate (R00817, EC 1.13.11.1). Catalysed by catechol 1,2-dioxygenase: LG71_13750, LG71_16190.
2) cis,cis-Muconate <=> (S)-5-Oxo-2,5-dihydrofuran-2-acetate (R06989, EC 5.5.1.1). Catalysed by muconate cycloisomerase: LG71_13740.
3) (S)-5-Oxo-2,5-dihydrofuran-2-acetate <=> 2-Oxo-2,3-dihydrofuran-5-acetate (R06990, EC 5.3.3.4). Catalysed by muconolactone D-isomerase: LG71_13745.
4) 2-Oxo-2,3-dihydrofuran-5-acetate => 3-Oxoadipate. 2-Oxo-2,3-dihydrofuran-5-acetate + H2O <=> 3-Oxoadipate (R02991, EC 3.1.1.24). Catalysed by 3-oxoadipate enol-lactonase: LG71_16110.

Homoprotocatechuate degradation, homoprotocatechuate => 2-oxohept-3-enedioate (module M00533, partly present):
1) 3,4-Dihydroxyphenylacetate => 2-Hydroxy-5-carboxymethylmuconate semialdehyde. Reaction R03303. No gene is listed for this step.
2) 2-Hydroxy-5-carboxymethylmuconate semialdehyde => 5-Carboxymethyl-2-hydroxymuconate. 2-Hydroxy-5-carboxymethylmuconate semialdehyde + NAD+ + H2O <=> 5-Carboxymethyl-2-hydroxymuconate + NADH + H+ (R04418, EC 1.2.1.60). Catalysed by 5-carboxymethyl-2-hydroxymuconic-semialdehyde dehydrogenase: LG71_25460.
3) 5-Carboxymethyl-2-hydroxymuconate <=> 5-Carboxy-2-oxohept-3-enedioate (R04379, EC 5.3.3.10). Catalysed by 5-carboxymethyl-2-hydroxymuconate isomerase: LG71_25470.
4) 5-Carboxy-2-oxohept-3-enedioate => 2-Hydroxyhepta-2,4-dienedioate. 5-Carboxy-2-oxohept-3-enedioate <=> 2-Hydroxyhepta-2,4-dienedioate + CO2 (R04380, EC 4.1.1.68). Catalysed by 5-oxopent-3-ene-1,2,5-tricarboxylate decarboxylase / 2-hydroxyhepta-2,4-diene-1,7-dioate isomerase: LG71_25455.
5) 2-Hydroxyhepta-2,4-dienedioate => 2-Oxohept-3-enedioate. 2-Oxohept-3-enedioate <=> 2-Hydroxyhepta-2,4-dienedioate (R04134, EC 5.3.3.-). Catalysed by 5-oxopent-3-ene-1,2,5-tricarboxylate decarboxylase / 2-hydroxyhepta-2,4-diene-1,7-dioate isomerase: LG71_25455.

Further reactions:
- p-Tolualdehyde => Toluate. p-Tolualdehyde + NADP+ + H2O <=> Toluate + NADPH + H+ (R05289, EC 1.2.1.28). Catalysed by benzaldehyde dehydrogenase (NAD): LG71_17515.
- 2-Methylbenzaldehyde => o-Toluate. 2-Methylbenzaldehyde + NADP+ + H2O <=> o-Toluate + NADPH + H+ (R05663, EC 1.2.1.28). Catalysed by benzaldehyde dehydrogenase (NAD): LG71_17515.
- 3-Methylbenzaldehyde => m-Methylbenzoate. 3-Methylbenzaldehyde + NADP+ + H2O <=> m-Methylbenzoate + NADPH + H+ (R05664, EC 1.2.1.28). Catalysed by benzaldehyde dehydrogenase (NAD): LG71_17515.
- Benzaldehyde => Benzoate. Benzaldehyde + NAD+ + H2O <=> Benzoate + NADH + H+ (R01419, EC 1.2.1.28). Catalysed by benzaldehyde dehydrogenase (NAD): LG71_17515.
- Succinate + 2-Hydroxy-2,4-pentadienoate => 2-Hydroxy-6-oxonona-2,4-diene-1,9-dioate. 2-Hydroxy-2,4-pentadienoate + Succinate <=> 2-Hydroxy-6-oxonona-2,4-diene-1,9-dioate + H2O (R02603, EC 3.7.1.14). Catalysed by 2-hydroxy-6-oxonona-2,4-dienedioate hydrolase: LG71_09610.
- 4-Methylcatechol => 3-Methyl-cis,cis-hexadienedioate. 4-Methylcatechol + Oxygen <=> 3-Methyl-cis,cis-hexadienedioate (R05299, EC 1.13.11.1). Catalysed by catechol 1,2-dioxygenase: LG71_13750, LG71_16190.
- 3-Methyl-cis,cis-hexadienedioate <=> 3-Methylmuconolactone (R09229, EC 5.5.1.1). Catalysed by muconate cycloisomerase: LG71_13740.
- Toluate => cis-1,2-Dihydroxy-4-methylcyclohexa-3,5-diene-1-carboxylate. Toluate + Oxygen + NADPH + H+ <=> cis-1,2-Dihydroxy-4-methylcyclohexa-3,5-diene-1-carboxylate + NADP+ (R05291, EC 1.14.12.-). Catalysed by benzoate/toluate 1,2-dioxygenase subunit alpha: LG71_16195; benzoate/toluate 1,2-dioxygenase subunit beta: LG71_16200; benzoate/toluate 1,2-dioxygenase reductase component: LG71_16205.
- cis-1,2-Dihydroxy-4-methylcyclohexa-3,5-diene-1-carboxylate => 4-Methylcatechol. cis-1,2-Dihydroxy-4-methylcyclohexa-3,5-diene-1-carboxylate + NADP+ <=> 4-Methylcatechol + CO2 + NADPH + H+ (R05293, EC 1.3.1.67). Catalysed by dihydroxycyclohexadiene carboxylate dehydrogenase: benD.
- 3,4-Dihydroxybenzoate => 3-Carboxy-cis,cis-muconate. 3,4-Dihydroxybenzoate + Oxygen <=> 3-Carboxy-cis,cis-muconate (R01631, EC 1.13.11.3). Catalysed by protocatechuate 3,4-dioxygenase, alpha subunit: LG71_17695; protocatechuate 3,4-dioxygenase, beta subunit: LG71_17690.
- 3-Carboxy-cis,cis-muconate => 2-Carboxy-2,5-dihydro-5-oxofuran-2-acetate. 2-Carboxy-2,5-dihydro-5-oxofuran-2-acetate <=> 3-Carboxy-cis,cis-muconate (R03307, EC 5.5.1.2). Catalysed by 3-carboxy-cis,cis-muconate cycloisomerase: LG71_16105.
- 2-Carboxy-2,5-dihydro-5-oxofuran-2-acetate => 2-Oxo-2,3-dihydrofuran-5-acetate. 2-Carboxy-2,5-dihydro-5-oxofuran-2-acetate <=> 2-Oxo-2,3-dihydrofuran-5-acetate + CO2 (R03470, EC 4.1.1.44). Catalysed by 4-carboxymuconolactone decarboxylase: LG71_16115.
- 4-Hydroxybenzoate => 3,4-Dihydroxybenzoate. 4-Hydroxybenzoate + Oxygen + NADPH + H+ <=> 3,4-Dihydroxybenzoate + NADP+ + H2O (R01298, EC 1.14.13.2). Catalysed by p-hydroxybenzoate 3-monooxygenase: LG71_25195.
- Benzoate => (1R,6S)-1,6-Dihydroxycyclohexa-2,4-diene-1-carboxylate. Benzoate + NADPH + H+ + Oxygen <=> (1R,6S)-1,6-Dihydroxycyclohexa-2,4-diene-1-carboxylate + NADP+ (R05622, EC 1.14.12.10). Catalysed by benzoate/toluate 1,2-dioxygenase subunit alpha: LG71_16195; benzoate/toluate 1,2-dioxygenase subunit beta: LG71_16200; benzoate/toluate 1,2-dioxygenase reductase component: LG71_16205.
- 2,3-Dihydroxytoluene => 2-Hydroxy-6-keto-2,4-heptadienoate. 2,3-Dihydroxytoluene + Oxygen <=> 2-Hydroxy-6-keto-2,4-heptadienoate (R04089, EC 1.13.11.2). Catalysed by catechol 2,3-dioxygenase: LG71_12250.
- 3-Hydroxybenzaldehyde => 3-Hydroxybenzoate. 3-Hydroxybenzaldehyde + NAD+ + H2O <=> 3-Hydroxybenzoate + NADH + H+ (R07667, EC 1.2.1.28). Catalysed by benzaldehyde dehydrogenase (NAD): LG71_17515.
- Phenol => 4-Hydroxybenzoate. 4-Hydroxybenzoate <=> Phenol + CO2 (R01238, EC 4.1.1.61). Catalysed by vanillate/4-hydroxybenzoate decarboxylase subunit C: LG71_09555; flavin prenyltransferase: LG71_08945, LG71_09550, LG71_11695; vanillate/4-hydroxybenzoate decarboxylase subunit D: LG71_09560.
- 4-Hydroxyphenylacetate => 3,4-Dihydroxyphenylacetate. 4-Hydroxyphenylacetate + Oxygen + NADH + H+ <=> 3,4-Dihydroxyphenylacetate + NAD+ + H2O (R02698, EC 1.14.14.9). Catalysed by 4-hydroxyphenylacetate 3-monooxygenase: LG71_25560; flavin reductase (NADH): hpaC (LG71_25565).
- 3-Vinylcatechol => 2-Hydroxy-6-oxoocta-2,4,7-trienoate. 3-Vinylcatechol + Oxygen <=> 2-Hydroxy-6-oxoocta-2,4,7-trienoate (R05404, EC 1.13.11.2). Catalysed by catechol 2,3-dioxygenase: LG71_12250.
- 3-(3-Hydroxyphenyl)propanoic acid => 3-(2,3-Dihydroxyphenyl)propanoate. 3-(3-Hydroxyphenyl)propanoic acid + Oxygen + NADH + H+ <=> 3-(2,3-Dihydroxyphenyl)propanoate + H2O + NAD+ (R06786, EC 1.14.13.127). Catalysed by 3-(3-hydroxy-phenyl)propionate hydroxylase: mhpA.
- 3-(2,3-Dihydroxyphenyl)propanoate => 2-Hydroxy-6-oxonona-2,4-diene-1,9-dioate. 3-(2,3-Dihydroxyphenyl)propanoate + Oxygen <=> 2-Hydroxy-6-oxonona-2,4-diene-1,9-dioate (R04376, EC 1.13.11.16). Catalysed by 2,3-dihydroxyphenylpropionate 1,2-dioxygenase: mhpB.
- 1-Hydroxymethylnaphthalene => 1-Naphthaldehyde. 1-Hydroxymethylnaphthalene + NAD+ <=> 1-Naphthaldehyde + NADH + H+ (R06917, EC 1.1.1.1). Catalysed by S-(hydroxymethyl)glutathione dehydrogenase / alcohol dehydrogenase: LG71_16010; acetaldehyde dehydrogenase / alcohol dehydrogenase: LG71_15130; alcohol dehydrogenase, propanol-preferring: LG71_09060, adhP (LG71_17185); alcohol dehydrogenase: LG71_02165.
- (2-Naphthyl)methanol => 2-Naphthaldehyde. (2-Naphthyl)methanol + NAD+ <=> 2-Naphthaldehyde + NADH + H+ (R06927, EC 1.1.1.1). Catalysed by S-(hydroxymethyl)glutathione dehydrogenase / alcohol dehydrogenase: LG71_16010; acetaldehyde dehydrogenase / alcohol dehydrogenase: LG71_15130; alcohol dehydrogenase, propanol-preferring: LG71_09060, adhP; alcohol dehydrogenase: LG71_02165.
- 2-Fluorobenzoate => 6-Fluorocyclohexadiene-cis,cis-1,2-diol-1-carboxylate. 2-Fluorobenzoate + NADH + H+ + Oxygen <=> 6-Fluorocyclohexadiene-cis,cis-1,2-diol-1-carboxylate + NAD+ (R08101, EC 1.14.12.10). Catalysed by benzoate/toluate 1,2-dioxygenase subunit alpha: LG71_16195; benzoate/toluate 1,2-dioxygenase subunit beta: LG71_16200; benzoate/toluate 1,2-dioxygenase reductase component: LG71_16205.
- 3-Fluorobenzoate => 5-Fluorocyclohexadiene-cis,cis-1,2-diol-1-carboxylate. 3-Fluorobenzoate + NADH + H+ + Oxygen <=> 5-Fluorocyclohexadiene-cis,cis-1,2-diol-1-carboxylate + NAD+ (R08109, EC 1.14.12.10). Catalysed by benzoate/toluate 1,2-dioxygenase subunit alpha: LG71_16195; benzoate/toluate 1,2-dioxygenase subunit beta: LG71_16200; benzoate/toluate 1,2-dioxygenase reductase component: LG71_16205.
- 5-Fluorocyclohexadiene-cis,cis-1,2-diol-1-carboxylate => 4-Fluorocatechol. 5-Fluorocyclohexadiene-cis,cis-1,2-diol-1-carboxylate + NAD+ <=> 4-Fluorocatechol + NADH + CO2 + H+ (R08112, EC 1.3.1.25). Catalysed by dihydroxycyclohexadiene carboxylate dehydrogenase: benD.
- 4-Fluorobenzoate => 4-Fluorocyclohexadiene-cis,cis-1,2-diol-1-carboxylate. 4-Fluorobenzoate + NADH + H+ + Oxygen <=> 4-Fluorocyclohexadiene-cis,cis-1,2-diol-1-carboxylate + NAD+ (R08110, EC 1.14.12.10). Catalysed by benzoate/toluate 1,2-dioxygenase subunit alpha: LG71_16195; benzoate/toluate 1,2-dioxygenase subunit beta: LG71_16200; benzoate/toluate 1,2-dioxygenase reductase component: LG71_16205.
- 4-Fluorocyclohexadiene-cis,cis-1,2-diol-1-carboxylate => 4-Fluorocatechol. 4-Fluorocyclohexadiene-cis,cis-1,2-diol-1-carboxylate + NAD+ <=> 4-Fluorocatechol + NADH + CO2 + H+ (R08113, EC 1.3.1.25). Catalysed by dihydroxycyclohexadiene carboxylate dehydrogenase: benD.

Modules complete in this genome:
- Trans-cinnamate degradation, trans-cinnamate => acetyl-CoA (M00545)
- Benzoate degradation, benzoate => catechol / methylbenzoate => methylcatechol (M00551)
- Catechol ortho-cleavage, catechol => 3-oxoadipate (M00568)
- Catechol meta-cleavage, catechol => acetyl-CoA / 4-methylcatechol => propanoyl-CoA (M00569)
